One subsystem of Pseudomonas_SEED_model (SystemsBioinformatics/pub-data), a genome-scale metabolic model of Pseudomonas putida KT2440: 9 reactions and 14 genes.
The model file names no subsystems; reactions are grouped by the subsystem or pathway that their identifiers have in BiGG, VMH, KEGG or MetaCyc, so a group may be only a fragment of its pathway.

1. ATP D fructose 1 phosphate 6 phosphotransferase, EC 2.7.1.56
   ATP + D-fructose-1-phosphate <=> H+ + ADP + D-fructose-1,6-bisphosphate  (cytosol_0)
   Genes: unknown gene and PP_0794
   Note: PROTEIN_ASSOCIATION:(Unknown and PP_0794)

2. ATP 6 deoxy L galactose 1 phosphotransferase, EC 2.7.1.52
   ATP + L-Fucose <=> H+ + ADP + L-Fucose 1-phosphate  (cytosol_0)
   Genes: PP_0794
   Note: PROTEIN_ASSOCIATION:PP_0794

3. D Fructose 1 phosphate D glyceraldehyde 3 phosphate lyase, EC 4.1.2.13
   D-fructose-1-phosphate <=> Glycerone-phosphate + D-Glyceraldehyde  (cytosol_0)
   Genes: PP_4960
   Note: PROTEIN_ASSOCIATION:PP_4960

4. ATP D glyceraldehyde 3 phosphotransferase, EC 2.7.1.28
   ATP + D-Glyceraldehyde <=> H+ + ADP + Glyceraldehyde3-phosphate  (cytosol_0)
   Genes: PP_1212 or PP_3134 or PP_3178 or PP_2381
   Note: PROTEIN_ASSOCIATION:(PP_1212 or PP_3134 or PP_3178 or PP_2381)

5. L Fuconate hydro lyase, EC 4.2.1.68
   L-Fuconate <=> H2O + 2-Dehydro-3-deoxy-L-fuconate  (cytosol_0)
   Genes: PP_2831
   Note: PROTEIN_ASSOCIATION:PP_2831

6. D mannose 6 phosphate 1 6 phosphomutase, EC 5.4.2.8
   D-mannose-6-phosphate <=> D-Mannose1-phosphate  (cytosol_0)
   Genes: PP_1777 or PP_5288
   Note: PROTEIN_ASSOCIATION:(PP_1777 or PP_5288)

7. GTP alpha D mannose 1 phosphate guanylyltransferase, EC 2.7.7.13
   GTP + D-Mannose1-phosphate <=> PPi + GDP-mannose  (cytosol_0)
   Genes: (PP_1277 or PP_1776) or (PP_1277 or PP_1776)
   Note: PROTEIN_ASSOCIATION:((PP_1277 or PP_1776) or (PP_1277 or PP_1776))

8. GDP mannose 4 6 hydro lyase GDP 4 dehydro 6 deoxy D mannose forming, EC 4.2.1.47
   GDP-mannose => H2O + GDP-4-dehydro-D-rhamnose  (cytosol_0)
   Genes: PP_1800 or PP_1799
   Note: PROTEIN_ASSOCIATION:(PP_1800 or PP_1799)

9. GDP D mannose NAD plus 6 oxidoreductase, EC 1.1.1.132
   H2O + GDP-mannose + 2 NAD <=> 3 H+ + 2 NADH + GDP-D-mannuronate  (cytosol_0)
   Genes: PP_1288 or PP_1288
   Note: PROTEIN_ASSOCIATION:(PP_1288 or PP_1288)

Genes: PP_1800, PP_1799, PP_1277, PP_1776, PP_1212, PP_3134, PP_3178, PP_2381, PP_0794, PP_1288, PP_4960, PP_2831, PP_1777, PP_5288

Subsystem: Fructose and mannose metabolism